Lipopolysaccharide biosynthesis in Rhodococcus rhodochrous ATCC 21198
Subsystem of AGORA 1.03 Rhodococcus rhodochrous ATCC 21198, a genome-scale metabolic model of Rhodococcus rhodochrous ATCC 21198. It holds 29 reactions and 2 genes.

- D-Arabinose + pyruvate -> 3-Deoxy-D-manno-2-octulosonate in the cytosol. 3-Deoxy-D-manno-octulosonate synthase, encoded by unknown gene.
- CTP + 3-Deoxy-D-manno-2-octulosonate -> CMP-3-deoxy-D-manno-octulosonate + Diphosphate in the cytosol. 3-deoxy-manno-octulosonate cytidylyltransferase (EC 2.7.7.38), encoded by g.214743.CDS.3115.
- CMP-3-deoxy-D-manno-octulosonate + KDO-lipid IV(A) <-> CMP + H+ + KDO(2)-lipid IV(A) in the cytosol. 3-deoxy-D-manno-octulosonic acid transferase, encoded by unknown gene.
- Dodecanoyl-ACP (n-C12:0ACP) + KDO(2)-lipid IV(A) -> acyl carrier protein + KDO(2)-lipid IV(A) with laurate in the cytosol. Endotoxin Synthesis (lauroyl transferase) (EC 2.3.1.241), encoded by unknown gene.
- KDO(2)-lipid IV(A) with laurate + Myristoyl-ACP (n-C14:0ACP) -> acyl carrier protein + KDO(2)-lipid (A) in the cytosol. Endotoxin Synthesis (myristoyl transferase) (EC 2.3.1.243), encoded by unknown gene.
- ADP-L-glycero-D-manno-heptose + KDO(2)-lipid (A) -> ADP + H+ + heptosyl-kdo2-lipidA in the cytosol. heptosyltransferase I (LPS core synthesis) (EC 2.4), encoded by unknown gene.
- ADP-L-glycero-D-manno-heptose + heptosyl-kdo2-lipidA -> ADP + H+ + heptosyl-heptosyl-kdo2-lipidA in the cytosol. heptosyltransferase II (LPS core synthesis) (EC 2), encoded by unknown gene.
- ATP + heptosyl-heptosyl-kdo2-lipidA -> ADP + H+ + phospho-heptosyl-heptosyl-kdo2-lipidA in the cytosol. LPS heptose kinase I (LPS core synthesis), encoded by unknown gene.
- ADP-L-glycero-D-manno-heptose + phospho-heptosyl-heptosyl-kdo2-lipidA -> ADP + H+ + heptosyl-phospho-heptosyl-heptosyl-kdo2-lipidA in the cytosol. heptosyltransferase III (LPS core synthesis), encoded by unknown gene.
- ATP + heptosyl-phospho-heptosyl-heptosyl-kdo2-lipidA -> ADP + H+ + phospho-heptosyl-phospho-heptosyl-heptosyl-kdo2-lipidA in the cytosol. LPS heptose kinase II (LPS core synthesis), encoded by unknown gene.
- CMP-3-deoxy-D-manno-octulosonate + phospho-heptosyl-phospho-heptosyl-heptosyl-kdo2-lipidA -> CMP + H+ + kdo-phospho-heptosyl-phospho-heptosyl-heptosyl-kdo2-lipidA in the cytosol. 3-deoxy-D-manno-octulosonic acid transferase III (LPS core biosynthesis), encoded by unknown gene.
- dTDP-L-rhamnose + kdo-phospho-heptosyl-phospho-heptosyl-heptosyl-kdo2-lipidA -> dTDP + H+ + inner core oligosaccharide lipid A (E coli) in the cytosol. rhamnosyltransferase I (LPS core biosynthesis), encoded by unknown gene.
- inner core oligosaccharide lipid A (E coli) + UDPglucose -> glucosyl-inner core oligosaccharide lipid A + H+ + UDP in the cytosol. glucosyltransferase I (LPS core synthesis), encoded by unknown gene.
- glucosyl-inner core oligosaccharide lipid A + UDPglucose -> galactosyl-glucosyl-inner core oligosaccharide lipid A + H+ + UDP in the cytosol. galactosyltransferase I (LPS core synthesis), encoded by unknown gene.
- galactosyl-glucosyl-inner core oligosaccharide lipid A + UDPglucose -> glucosyl-galactosyl-glucosyl-inner core oligosaccharide lipid A + H+ + UDP in the cytosol. glucosyltransferase II (LPS core synthesis), encoded by unknown gene.
- glucosyl-galactosyl-glucosyl-inner core oligosaccharide lipid A + UDPglucose -> glucosyl-glucosyl-galactosyl-glucosyl-inner core oligosaccharide lipid A + H+ + UDP in the cytosol. glucosyltransferase III (LPS core synthesis), encoded by unknown gene.
- ADP-L-glycero-D-manno-heptose + glucosyl-glucosyl-galactosyl-glucosyl-inner core oligosaccharide lipid A -> ADP + core oligosaccharide lipid A + H+ in the cytosol. heptosyltransferase IV (LPS core synthesis) (EC 2.4.1.56), encoded by unknown gene.
- CMP-3-deoxy-D-manno-octulosonate + 2,3,23-Tetrakis(beta-hydroxymyristoyl)-D-glucosaminyl-1,6-beta-D-glucosamine 1,4-bisphosphate -> CMP + H+ + KDO-lipid IV(A) in the cytosol. 3-deoxy-D-manno-octulosonic acid transferase (EC 2.4.99.12), encoded by unknown gene.
- Sedoheptulose 7-phosphate <-> D-Glycero-D-manno-heptose 7-phosphate in the cytosol. sedoheptulose 7-phosphate isomerase (reversible), encoded by unknown gene.
- ATP + D-Glycero-D-manno-heptose 7-phosphate -> ADP + D-Glycero-D-manno-heptose 1,7-bisphosphate + H+ in the cytosol. D-glycero-D-manno-heptose 7-phosphate kinase, encoded by unknown gene.
- D-Glycero-D-manno-heptose 1,7-bisphosphate + H2O -> D-Glycero-D-manno-heptose 1-phosphate + phosphate in the cytosol. D-glycero-D-manno-heptose 1,7-bisphosphate phosphatase, encoded by unknown gene.
- ATP + D-Glycero-D-manno-heptose 1-phosphate + H+ -> ADP-D-glycero-D-manno-heptose + Diphosphate in the cytosol. D-glycero-D-manno-hepose 1-phosphate adenyltransferase (EC 2.7.7.70), encoded by unknown gene.
- ADP-D-glycero-D-manno-heptose -> ADP-L-glycero-D-manno-heptose in the cytosol. ADP-D-glycero-D-manno-heptose epimerase (EC 5.1.3.20), encoded by unknown gene.
- dTDP-4-dehydro-6-deoxy-L-mannose(2-) + H+ + NADPH <-> dTDP-L-rhamnose + NADP+ in the cytosol. dTDP-4-dehydrorhamnose reductase, reversible, encoded by g.214743.CDS.4427 or g.214743.CDS.4427.
- H2O + UDP-3-O-(3-hydroxytetradecanoyl)-N-acetylglucosamine -> acetate + UDP-3-O-(3-hydroxytetradecanoyl)-D-glucosamine in the cytosol. UDP-3-O-acetylglucosamine deacetylase (EC 3.5.1.108), encoded by unknown gene.
- (R)-3-Hydroxytetradecanoyl-[acyl-carrier protein] + UDP-3-O-(3-hydroxytetradecanoyl)-D-glucosamine -> acyl carrier protein + H+ + UDP-2,3-bis(3-hydroxytetradecanoyl)glucosamine in the cytosol. UDP-3-O-(3-hydroxymyristoyl)glucosamine acyltransferase (EC 2.3.1.191), encoded by unknown gene.
- 2,3-Bis(3-hydroxytetradecanoyl)-beta-D-glucosaminyl 1-phosphate + UDP-2,3-bis(3-hydroxytetradecanoyl)glucosamine -> H+ + Lipid A Disaccharide + UDP in the cytosol. Lipid A disaccaride synthase (EC 2.4.1.182), encoded by unknown gene.
- ATP + Lipid A Disaccharide -> ADP + H+ + 2,3,23-Tetrakis(beta-hydroxymyristoyl)-D-glucosaminyl-1,6-beta-D-glucosamine 1,4-bisphosphate in the cytosol. Tetraacyldisaccharide 4kinase (EC 2.7.1.130), encoded by unknown gene.
- H2O + UDP-2,3-bis(3-hydroxytetradecanoyl)glucosamine -> 2 H+ + 2,3-Bis(3-hydroxytetradecanoyl)-beta-D-glucosaminyl 1-phosphate + UMP in the cytosol. UDP-sugar hydrolase (EC 3.6.1.54), encoded by unknown gene.